Lactobacillus brevis DmCS_003 (Tjmoutinho/Lactobacillus): Amino sugar and nucleotide sugar metabolism
Organism: Levilactobacillus brevis
14 reactions and 14 genes.
The model file names no subsystems; reactions are grouped by the subsystem or pathway that their identifiers have in BiGG, VMH, KEGG or MetaCyc, so a group may be only a fragment of its pathway.

1. CDP-3,6-dideoxy-D-glucose 2-epimerase, EC 5.1.3.10
   CDPparatose ⇌ CDPtyvelose  (cytosol)
   Genes: 1580__SBML_DOT2SBML_DOT__peg_._800 or 1580__SBML_DOT2SBML_DOT__peg_._864

2. N-Acetyl-D-glucosamine 1-phosphate 1,6-phosphomutase, EC 5.4.2.3
   N-Acetyl-D-glucosamine 6-phosphate ⇌ N-Acetyl-D-glucosamine1-phosphate  (cytosol)
   Genes: 1580__SBML_DOT2SBML_DOT__peg_._1612 or 1580__SBML_DOT2SBML_DOT__peg_._845

3. UTP:N-acetyl-alpha-D-glucosamine-1-phosphate uridylyltransferase, EC 2.7.7.23
   UTP + N-Acetyl-D-glucosamine1-phosphate ⇌ PPi + UDP-N-acetylglucosamine  (cytosol)
   Genes: 1580__SBML_DOT2SBML_DOT__peg_._2306 and 1580__SBML_DOT2SBML_DOT__peg_._2306

4. UDP-N-acetyl-D-glucosamine 2-epimerase, EC 3.2.1.183, 5.1.3.14
   H2O + UDP-N-acetylglucosamine → UDP + N-Acetyl-D-mannosamine  (cytosol)
   Genes: 1580__SBML_DOT2SBML_DOT__peg_._800 or 1580__SBML_DOT2SBML_DOT__peg_._864

5. UDP-N-acetyl-D-glucosamine 4-epimerase, EC 5.1.3.2, 5.1.3.7
   UDP-N-acetylglucosamine ⇌ UDP-N-acetyl-D-galactosamine  (cytosol)
   Genes: 1580__SBML_DOT2SBML_DOT__peg_._1440

6. UDP-N-acetyl-D-glucosamine 2-epimerase, EC 5.1.3.14
   UDP-N-acetylglucosamine ⇌ UDP-N-acetyl-D-mannosamine  (cytosol)
   Genes: 1580__SBML_DOT2SBML_DOT__peg_._800 or 1580__SBML_DOT2SBML_DOT__peg_._864

7. Phosphoenolpyruvate:UDP-N-acetyl-D-glucosamine 1-carboxyvinyl-transferase, EC 2.5.1.7
   UDP-N-acetylglucosamine + Phosphoenolpyruvate ⇌ Phosphate + UDP-N-acetylglucosamine enolpyruvate  (cytosol)
   Genes: 1580__SBML_DOT2SBML_DOT__peg_._2324 or 1580__SBML_DOT2SBML_DOT__peg_._654

8. UDP-N-acetylmuramate:NADP+ oxidoreductase, EC 1.1.1.158, 1.3.1.98
   NADP + UDP-MurNAc ⇌ NADPH + H+ + UDP-N-acetylglucosamine enolpyruvate  (cytosol)
   Genes: 1580__SBML_DOT2SBML_DOT__peg_._576

9. N-Acetyl-D-glucosamine-6-phosphate amidohydrolase, EC 3.5.1.25
   H2O + N-Acetyl-D-glucosamine 6-phosphate ⇌ Acetate + D-Glucosamine phosphate  (cytosol)
   Genes: 1580__SBML_DOT2SBML_DOT__peg_._439

10. D-glucosamine-6-phosphate aminohydrolase (ketol isomerizing), EC 3.5.99.6
   H2O + D-Glucosamine phosphate → NH3 + D-fructose-6-phosphate  (cytosol)
   Genes: 1580__SBML_DOT2SBML_DOT__peg_._584

11. D-Glucosamine 1-phosphate 1,6-phosphomutase, EC 5.4.2.10
   D-Glucosamine1-phosphate ⇌ D-Glucosamine phosphate  (cytosol)
   Genes: 1580__SBML_DOT2SBML_DOT__peg_._581

12. UDP-glucose 4,6-hydro-lyase (UDP-4-dehydro-6-deoxy-D-glucose-forming), EC 4.2.1.76
   UDP-glucose ⇌ H2O + UDP-4-oxo-6-deoxy-D-glucose  (cytosol)
   Genes: 1580__SBML_DOT2SBML_DOT__peg_._2110

13. Acetyl-CoA:D-glucosamine-1-phosphate N-acetyltransferase, EC 2.3.1.157
   Acetyl-CoA + D-Glucosamine1-phosphate → CoA + H+ + N-Acetyl-D-glucosamine1-phosphate  (cytosol)
   Genes: 1580__SBML_DOT2SBML_DOT__peg_._2306 and 1580__SBML_DOT2SBML_DOT__peg_._2306

14. ATP:D-galacturonate 1-phosphotransferase, EC 2.7.1.44
   ATP + D-Galacturonate ⇌ ADP + H+ + D-Galacturonate 1-phosphate  (cytosol)
   Genes: 1580__SBML_DOT2SBML_DOT__peg_._372

Genes: 1580__SBML_DOT2SBML_DOT__peg_._800, 1580__SBML_DOT2SBML_DOT__peg_._864, 1580__SBML_DOT2SBML_DOT__peg_._1440, 1580__SBML_DOT2SBML_DOT__peg_._1612, 1580__SBML_DOT2SBML_DOT__peg_._845, 1580__SBML_DOT2SBML_DOT__peg_._439, 1580__SBML_DOT2SBML_DOT__peg_._584, 1580__SBML_DOT2SBML_DOT__peg_._2110, 1580__SBML_DOT2SBML_DOT__peg_._576, 1580__SBML_DOT2SBML_DOT__peg_._2324, 1580__SBML_DOT2SBML_DOT__peg_._654, 1580__SBML_DOT2SBML_DOT__peg_._2306, 1580__SBML_DOT2SBML_DOT__peg_._372, 1580__SBML_DOT2SBML_DOT__peg_._581